metacyc:pyrimidine deoxyribonucleotides de novo biosynthesis III in Pseudomonas putida KT2440
Subsystem of Pseudomonas putida KT2440 (brsynth/rptools), a genome-scale metabolic model of Pseudomonas putida KT2440. It holds 7 reactions and 5 genes.

- dCTP + ADP <-> ATP + dCDP in the cytoplasm. R16AA0DCC (EC 2.7.4.6), encoded by NDK_PSEPK. Rhea 27678, 27679; KEGG R02326; MetaNetX MNXR101939.
- dTDP + ADP <-> dTMP + ATP in the cytoplasm. R1CA49BF6 (EC 2.7.4.12, 2.7.4.13, 2.7.4.9), encoded by Q88HJ3_PSEPK. Rhea 13517, 13518; KEGG R02094; MetaNetX MNXR97804.
- dTDP + ATP <-> dTTP + ADP in the cytoplasm. R47B0699A (EC 2.7.4.6), encoded by NDK_PSEPK. Rhea 27682, 27683; KEGG R02093; MetaNetX MNXR101937.
- H(+) + UDP + thioredoxin -> thioredoxin disulfide + H2O + dUDP in the cytoplasm. R784301B1 (EC 1.17.4.1), encoded by Q88NM8_PSEPK and Q88NN0_PSEPK. KEGG R02018; MetaNetX MNXR104066.
- ATP + dUDP <-> dUTP + ADP in the cytoplasm. R887C9CD5 (EC 2.7.4.6), encoded by NDK_PSEPK. Rhea 28582, 28583; KEGG R02331; MetaNetX MNXR101938.
- H2O + dUTP -> H(+) + diphosphate + dUMP in the cytoplasm. R562E14E9 (EC 3.6.1.-, 3.6.1.23, 3.6.1.9), encoded by DUT_PSEPK. Rhea 10248, 10249; KEGG R02100; MetaNetX MNXR97822.
- H(+) + CDP + thioredoxin -> thioredoxin disulfide + H2O + dCDP in the cytoplasm. R7F408F74 (EC 1.17.4.1), encoded by Q88NM8_PSEPK and Q88NN0_PSEPK. KEGG R02024; MetaNetX MNXR104064.

Genes: NDK_PSEPK, Q88HJ3_PSEPK, DUT_PSEPK, Q88NM8_PSEPK, Q88NN0_PSEPK